One subsystem of Alcanivorax-pacificus (paromita98/RECONSTRUCTION-OF-GENOME-SCALE-METABOLIC-MODEL), a genome-scale metabolic model of Isoalcanivorax pacificus: 4 reactions and 1 gene.

- D-glucose-6-phosphate <-> D-fructose-6-phosphate in the cytosol. D-glucose-6-phosphate aldose-ketose-isomerase (EC 5.3.1.9), encoded by NZ_CP004387_1_2322326_2320737. KEGG R00771; MetaNetX MNXR106678.
- beta-D-Glucose 6-phosphate <-> D-fructose-6-phosphate in the cytosol. beta-D-Glucose 6-phosphate ketol-isomerase (EC 5.3.1.9), encoded by NZ_CP004387_1_2322326_2320737.
- D-glucose-6-phosphate <-> beta-D-Glucose 6-phosphate in the cytosol. alpha-D-Glucose 6-phosphate ketol-isomerase (EC 5.3.1.9), encoded by NZ_CP004387_1_2322326_2320737.
- 6-O-phosphonato-alpha-D-glucopyranose <-> 6-O-phosphonato-beta-D-fructofuranose in the cytosol. alpha-D-Glucose 6-phosphate ketol-isomerase (EC 5.3.1.9), encoded by NZ_CP004387_1_2322326_2320737.

Subsystem: sucrose biosynthesis III